phenylpropanoid biosynthesis in Roseicyclus elongatus
Subsystem of Roseibacterium-elongatum (paromita98/RECONSTRUCTION-OF-GENOME-SCALE-METABOLIC-MODEL), a genome-scale metabolic model of Roseicyclus elongatus. It holds 6 reactions and 3 genes.

reaction | equation | compartment | EC | gene rule | PMID
rxn01182_c0: 4-Coumarate:CoA ligase (AMP-forming) | ATP + CoA + 4-Coumarate -> PPi + H+ + AMP + 4-Coumaroyl-CoA | cytosol | 6.2.1.12 | - | -
rxn01427_c0: Caffeate:CoA ligase (AMP-forming) | ATP + CoA + Caffeate -> PPi + H+ + AMP + Caffeoyl-CoA | cytosol | 6.2.1.12 | - | -
rxn01571_c0: Ferulate:CoA ligase (AMP-forming) | ATP + CoA + Ferulate -> PPi + H+ + AMP + Feruloyl-CoA | cytosol | 6.2.1.34 | NZ_CP004372_1_176562_175000 or NZ_CP004372_1_564909_566279 or NZ_CP004372_1_686528_685026 | -
rxn01590_c0: Sinapate:CoA ligase (AMP-forming) | ATP + CoA + Sinapate -> PPi + H+ + AMP + Sinapoyl-CoA | cytosol | 6.2.1.12 | - | -
rxn01613_c0: trans-Cinnamate:CoA ligase (AMP-forming) | ATP + CoA + (E)-Cinnamate -> PPi + H+ + AMP + Cinnamoyl-CoA | cytosol | 6.2.1.12 | - | -
rxn04437_c0: 4-coumarate:CoA ligase (AMP-forming) | ATP + CoA + 5-Hydroxyferulate -> PPi + AMP + 5-Hydroxyferuloyl-CoA | cytosol | 6.2.1.12 | - | -